One subsystem of AGORA2 Staphylococcus aureus M0695, a genome-scale metabolic model of Staphylococcus aureus M0695, version 2.01: 14 reactions and 6 genes.

1. 8-amino-7-oxononanoate synthase, EC 2.3.1.47
   L-alanine + H+ + Pimeloyl-CoA <=> 8-Amino-7-oxononanoate + CO2 + CoA  (cytosol)

2. adenosylmethionine-8-amino-7-oxononanoate transaminase, EC 2.6.1.62
   8-Amino-7-oxononanoate + S-Adenosyl-L-methionine <=> S-Adenosyl-4-methylthio-2-oxobutanoate + 7,8-Diaminononanoate  (cytosol)
   Genes: 1213725.3.2342.peg

3. biotin-carboxyl-carrier-protein:carbon-dioxide ligase (ADP-forming)
   Holocarboxylase (biotin covalent bound to Lys residue of apoC) + ATP + Bicarbonate => ADP + Carboxybiotin-carboxyl-carrier protein + H+ + phosphate  (cytosol)
   Genes: B461_RS14875 and B461_RS15220 and unknown gene and B461_RS15215

4. Biotin synthase, EC 2.8.1.6
   S-Adenosyl-L-methionine + Dethiobiotin + Sulfur => Biotin + 5-Deoxyadenosine + H+ + L-methionine  (cytosol)
   Genes: 1213725.3.2341.peg

5. Malonyl-CoA methyltransferase BioC, EC 2.1.1.197
   S-Adenosyl-L-methionine + Malonyl-CoA => S-Adenosyl-L-homocysteine + Malonyl-CoA methyl ester  (cytosol)

6. Malonyl-CoA condensation catalyzed by FabH
   H+ + Malonyl-[acyl-carrier protein] + Malonyl-CoA methyl ester => 3-ketoglutaryl-ACP methyl ester + CO2 + CoA  (cytosol)

7. 3-ketoacyl-ACP-reductase (FabG)
   3-ketoglutaryl-ACP methyl ester + H+ + NADPH => 3-hydroxyglutaryl-ACP methyl ester + NADP+  (cytosol)

8. 3-hydroxyacyl-ACP-dehydratase (FabZ)
   3-hydroxyglutaryl-ACP methyl ester => Enoylglutaryl-ACP methyl ester + H2O  (cytosol)

9. Enoyl-ACP-reductase (FabI)
   Enoylglutaryl-ACP methyl ester + H+ + NADPH => Glutaryl-ACP methyl ester + NADP+  (cytosol)

10. Glutaryl-ACP condensation catalyzed by FabB or FabF
   Glutaryl-ACP methyl ester + H+ + Malonyl-[acyl-carrier protein] => 3-ketopimeloyl-ACP methyl ester + acyl carrier protein + CO2  (cytosol)

11. 3-ketoacyl-ACP-reductase (FabG)
   3-ketopimeloyl-ACP methyl ester + H+ + NADPH => 3-hydroxypimeloyl-ACP methyl ester + NADP+  (cytosol)

12. 3-hydroxyacyl-ACP-dehydratase (FabZ)
   3-hydroxypimeloyl-ACP methyl ester => Enoylpimeloyl-ACP methyl ester + H2O  (cytosol)

13. Enoyl-ACP-reductase (FabI)
   Enoylpimeloyl-ACP methyl ester + H+ + NADPH => NADP+ + Pimeloyl-ACP methyl ester  (cytosol)

14. Cleavage of ester from pimeloyl-ACP methyl ester (BioH), EC 3.1.1.85
   H2O + Pimeloyl-ACP methyl ester => H+ + methanol + Pimeloyl-ACP  (cytosol)
   Genes: 1213725.3.578_5.peg

Subsystem: Biotin metabolism